Glutamate metabolism in Brachybacterium paraconglomeratum LC44
Subsystem of AGORA 1.03 Brachybacterium paraconglomeratum LC44, a genome-scale metabolic model of Brachybacterium paraconglomeratum LC44. It holds 8 reactions and 10 genes.

reaction | equation | compartment | EC | gene rule | PMID
glutamate racemase | D-Glutamate <-> L-glutamate(1-) | cytosol | 5.1.1.3 | 1064537.3.peg.629 | -
Glutamine Synthetase | ATP + L-glutamate(1-) + Ammonium -> ADP + L-glutamine + H+ + phosphate | cytosol | 6.3.1.2 | 1064537.3.peg.2552 or 1064537.3.peg.2560 | -
glutaminase | L-glutamine + H2O -> L-glutamate(1-) + Ammonium | cytosol | 1.4.1.13, 1.4.7.1, 3.5.1.2 | 1064537.3.peg.905 | -
glutamate dehydrogenase (NADP) | L-glutamate(1-) + H2O + NADP+ <-> 2-Oxoglutarate + H+ + NADPH + Ammonium | cytosol | 1.4.1.13, 1.4.1.3, 1.4.1.4 | 1064537.3.peg.3073 | -
L-Glutamate:NADP+ oxidoreductase (transaminating) | 2 L-glutamate(1-) + NADP+ <-> 2-Oxoglutarate + L-glutamine + H+ + NADPH | cytosol | - | g.23654.CDS.1589 and g.23654.CDS.1439 | -
glutamate synthase (NADPH) | 2-Oxoglutarate + L-glutamine + H+ + NADPH -> 2 L-glutamate(1-) + NADP+ | cytosol | 1.4.1.13 | 1064537.3.peg.1570 or 1064537.3.peg.1571 | -
1-pyrroline-5-carboxylate dehydrogenase | 1-Pyrroline-5-carboxylate + 2 H2O + NAD+ -> L-glutamate(1-) + H+ + NADH | cytosol | 1.2.1.88, 1.5.1.12 | g.23654.CDS.2330 | -
1-pyrroline-5-carboxylate dehydrogenase | L-Glutamate 5-semialdehyde + H2O + NAD+ -> L-glutamate(1-) + 2 H+ + NADH | cytosol | 1.2.1.88, 1.5.1.12 | g.23654.CDS.2330 | -